A KEGG organism pathway
Organism: Prescottella defluvii (Prokaryotes > Bacteria > Actinomycetota > Prescottella)
Projected from a reference pathway through KEGG orthologs, so not all of it need apply to this organism.
Only part of this genome's gene assignments is listed here. (part 2 of 2)

[Further reactions]
- Ammonia <=> L-Glutamine. ATP + L-Glutamate + Ammonia <=> ADP + Orthophosphate + L-Glutamine (R00253, EC 6.3.1.2). Catalysed by glutamine synthetase: P9209_07120.
- Acrylic acid <=> Acrylamide. Acrylic acid + Ammonia <=> Acrylamide + H2O (R05551, EC 3.5.1.4). Catalysed by amidase: P9209_01875, P9209_06200, P9209_14600.
- 3'-Phosphoadenylyl sulfate <=> Adenylyl sulfate. 3'-Phosphoadenylyl sulfate + H2O <=> Adenylyl sulfate + Orthophosphate (R00508, EC 3.1.3.7). Catalysed by 3'(2'), 5'-bisphosphate nucleotidase: P9209_02080, P9209_23000; bifunctional oligoribonuclease and PAP phosphatase NrnA: P9209_21775.
- Thiosulfate <=> Sulfite. Thiosulfate + Cyanide ion <=> Sulfite + Thiocyanate (R01931, EC 2.8.1.1). Catalysed by thiosulfate/3-mercaptopyruvate sulfurtransferase: P9209_14960, P9209_28075.
- Ethanol <=> Acetaldehyde. Ethanol + NADP+ <=> Acetaldehyde + NADPH + H+ (R00746, EC 1.1.1.2). Catalysed by alcohol dehydrogenase (NADP+): P9209_09070.
- Ethanol <=> Acetaldehyde. Ethanol + NAD+ <=> Acetaldehyde + NADH + H+ (R00754, EC 1.1.1.1). Catalysed by alcohol dehydrogenase: P9209_05610; S-(hydroxymethyl)glutathione dehydrogenase / alcohol dehydrogenase: P9209_07170, P9209_14715.
- D-Fructose 1-phosphate <=> Glycerone phosphate. D-Fructose 1-phosphate <=> Glycerone phosphate + D-Glyceraldehyde (R02568, EC 4.1.2.13). Catalysed by fructose-bisphosphate aldolase, class II: fbaA.
- alpha-D-Glucose <=> beta-D-Glucose (R01602, EC 5.1.3.3). Catalysed by aldose 1-epimerase: P9209_01720.
- beta-D-Glucose <=> beta-D-Glucose 6-phosphate. ATP + beta-D-Glucose <=> ADP + beta-D-Glucose 6-phosphate (R01600, EC 2.7.1.2). Catalysed by glucokinase: P9209_07460, P9209_15230.
- beta-D-Glucose <=> beta-D-Glucose 6-phosphate. Polyphosphate + beta-D-Glucose <=> Polyphosphate + beta-D-Glucose 6-phosphate (R02187, EC 2.7.1.63). Catalysed by polyphosphate glucokinase: P9209_21190.
- alpha-D-Glucose <=> alpha-D-Glucose 6-phosphate. ATP + alpha-D-Glucose <=> ADP + alpha-D-Glucose 6-phosphate (R01786, EC 2.7.1.2). Catalysed by glucokinase: P9209_07460, P9209_15230.
- alpha-D-Glucose <=> alpha-D-Glucose 6-phosphate. Polyphosphate + alpha-D-Glucose <=> Polyphosphate + alpha-D-Glucose 6-phosphate (R02189, EC 2.7.1.63). Catalysed by polyphosphate glucokinase: P9209_21190.
- D-Glucose 1-phosphate <=> alpha-D-Glucose 6-phosphate (R00959, EC 5.4.2.2). Catalysed by phosphoglucomutase: pgm (P9209_12625).
- Butanal <=> Butanoyl-CoA. Butanal + CoA + NAD+ <=> Butanoyl-CoA + NADH + H+ (R01172, EC 1.2.1.10). Catalysed by acetaldehyde dehydrogenase: P9209_29095.
- Benzoyl phosphate <=> Benzoate. Benzoyl phosphate + H2O <=> Benzoate + Orthophosphate (R01421, EC 3.6.1.7). Catalysed by acylphosphatase: P9209_13430.
- Cholesterol <=> Cholest-4-en-3-one. Cholesterol + Oxygen <=> Cholest-4-en-3-one + Hydrogen peroxide (R01459, EC 1.1.3.6). Catalysed by cholesterol oxidase: P9209_05505.
- Cholest-4-en-3-one <=> Delta4-Dafachronic acid. Cholest-4-en-3-one + 6 Reduced ferredoxin + 6 H+ + 3 Oxygen <=> Delta4-Dafachronic acid + 6 Oxidized ferredoxin + 4 H2O (R11357, EC 1.14.15.29). Catalysed by cholest-4-en-3-one 26-monooxygenase: P9209_16335.
- Delta4-Dafachronic acid <=> (25S)-3-Oxocholest-4-en-26-oyl-CoA. ATP + Delta4-Dafachronic acid + CoA <=> AMP + Diphosphate + (25S)-3-Oxocholest-4-en-26-oyl-CoA (R10770, EC 6.2.1.42). Catalysed by 3-oxocholest-4-en-26-oate---CoA ligase: P9209_01790, P9209_05520, P9209_28800.
- (25R)-3-Oxocholest-4-en-26-oate <=> (25R)-3-Oxocholest-4-en-26-oyl-CoA. (25R)-3-Oxocholest-4-en-26-oate + ATP + CoA <=> (25R)-3-Oxocholest-4-en-26-oyl-CoA + AMP + Diphosphate (R13461, EC 6.2.1.42). Catalysed by 3-oxocholest-4-en-26-oate---CoA ligase: P9209_01790, P9209_05520, P9209_28800.
- Pyridoxamine <=> Pyridoxal. Pyridoxamine + H2O + Oxygen <=> Pyridoxal + Ammonia + Hydrogen peroxide (R01710, EC 1.4.3.5). Catalysed by pyridoxamine 5'-phosphate oxidase: P9209_25940.
- Pyridoxine <=> Pyridoxal. Pyridoxine + Oxygen <=> Pyridoxal + Hydrogen peroxide (R01711, EC 1.4.3.5). Catalysed by pyridoxamine 5'-phosphate oxidase: P9209_25940.
- O-Phospho-L-homoserine <=> L-Threonine. O-Phospho-L-homoserine + H2O <=> L-Threonine + Orthophosphate (R01466, EC 4.2.3.1). Catalysed by threonine synthase: thrC (P9209_22940).
- Androstenedione <=> Androsta-1,4-diene-3,17-dione. Androstenedione + Acceptor <=> Androsta-1,4-diene-3,17-dione + Reduced acceptor (R09884, EC 1.3.99.4). Catalysed by 3-oxosteroid 1-dehydrogenase: kstD (P9209_29100).
- Androsta-1,4-diene-3,17-dione <=> 9alpha-Hydroxyandrosta-1,4-diene-3,17-dione. Androsta-1,4-diene-3,17-dione + 2 Reduced ferredoxin + 2 H+ + Oxygen <=> 9alpha-Hydroxyandrosta-1,4-diene-3,17-dione + 2 Oxidized ferredoxin + H2O (R09860, EC 1.14.15.30). Catalysed by 3-ketosteroid 9alpha-monooxygenase subunit A: P9209_04770, P9209_27805, P9209_29080; 3-ketosteroid 9alpha-monooxygenase subunit B: P9209_10125.
- 3-Hydroxy-9,10-secoandrosta-1,3,5(10)-triene-9,17-dione <=> 3,4-Dihydroxy-9,10-secoandrosta-1,3,5(10)-triene-9,17-dione. 3-Hydroxy-9,10-secoandrosta-1,3,5(10)-triene-9,17-dione + Reduced FMN + Oxygen <=> 3,4-Dihydroxy-9,10-secoandrosta-1,3,5(10)-triene-9,17-dione + FMN + H2O (R09819, EC 1.14.14.12). Catalysed by 3-hydroxy-9,10-secoandrosta-1,3,5(10)-triene-9,17-dione monooxygenase: P9209_27875, P9209_29075.
- 3,4-Dihydroxy-9,10-secoandrosta-1,3,5(10)-triene-9,17-dione <=> 3-Hydroxy-5,9,17-trioxo-4,5:9,10-disecoandrosta-1(10),2-dien-4-oate. 3,4-Dihydroxy-9,10-secoandrosta-1,3,5(10)-triene-9,17-dione + Oxygen <=> 3-Hydroxy-5,9,17-trioxo-4,5:9,10-disecoandrosta-1(10),2-dien-4-oate (R04597, EC 1.13.11.25). Catalysed by 3,4-dihydroxy-9,10-secoandrosta-1,3,5(10)-triene-9,17-dione 4,5-dioxygenase: bphC (P9209_05565), P9209_29065.
- Links 3-Hydroxy-5,9,17-trioxo-4,5:9,10-disecoandrosta-1(10),2-dien-4-oate and 3-[(3aS,4S,7aS)-7a-Methyl-1,5-dioxo-octahydro-1H-inden-4-yl]propanoate. 3-Hydroxy-5,9,17-trioxo-4,5:9,10-disecoandrosta-1(10),2-dien-4-oate + H2O <=> 3-[(3aS,4S,7aS)-7a-Methyl-1,5-dioxo-octahydro-1H-inden-4-yl]propanoate + (2Z,4Z)-2-Hydroxyhexa-2,4-dienoate (R09883, EC 3.7.1.17). Catalysed by 4,5:9,10-diseco-3-hydroxy-5,9,17-trioxoandrosta-1(10),2-diene-4-oate hydrolase: P9209_02565, P9209_05880, P9209_29070.
- 3-[(3aS,4S,7aS)-7a-Methyl-1,5-dioxo-octahydro-1H-inden-4-yl]propanoate <=> 3-[(3aS,4S,7aS)-7a-Methyl-1,5-dioxo-octahydro-1H-inden-4-yl]propanoyl-CoA. ATP + 3-[(3aS,4S,7aS)-7a-Methyl-1,5-dioxo-octahydro-1H-inden-4-yl]propanoate + CoA <=> AMP + Diphosphate + 3-[(3aS,4S,7aS)-7a-Methyl-1,5-dioxo-octahydro-1H-inden-4-yl]propanoyl-CoA (R10769, EC 6.2.1.41). Catalysed by HIP---CoA ligase: P9209_28960.
- (-)-trans-Carveol <=> (-)-Carvone. (-)-trans-Carveol + NADP+ <=> (-)-Carvone + NADPH + H+ (R03114, EC 1.1.1.243). Catalysed by (-)-trans-carveol dehydrogenase: P9209_01100.
- (4R,7R)-4-Isopropenyl-7-methyl-2-oxo-oxepanone <=> (3R)-6-Hydroxy-3-isopropenyl-heptanoate. (4R,7R)-4-Isopropenyl-7-methyl-2-oxo-oxepanone + H2O <=> (3R)-6-Hydroxy-3-isopropenyl-heptanoate (R06390, EC 3.1.1.83). Catalysed by epsilon-lactone hydrolase: P9209_05620.
- Cyclohexanone <=> epsilon-Caprolactone. Cyclohexanone + Oxygen + NADPH + H+ <=> epsilon-Caprolactone + NADP+ + H2O (R02231, EC 1.14.13.22). Catalysed by cyclohexanone monooxygenase: P9209_05625.
- epsilon-Caprolactone <=> 6-Hydroxyhexanoic acid. epsilon-Caprolactone + H2O <=> 6-Hydroxyhexanoic acid (R03751, EC 3.1.1.83). Catalysed by epsilon-lactone hydrolase: P9209_05620.
- 4-Hydroxyphenylacetate <=> 3,4-Dihydroxyphenylacetate. 4-Hydroxyphenylacetate + Oxygen + NADH + H+ <=> 3,4-Dihydroxyphenylacetate + NAD+ + H2O (R02698, EC 1.14.14.9). Catalysed by 4-hydroxyphenylacetate 3-monooxygenase: P9209_24920.
- N-Succinyl-LL-2,6-diaminoheptanedioate <=> LL-2,6-Diaminoheptanedioate. N-Succinyl-LL-2,6-diaminoheptanedioate + H2O <=> Succinate + LL-2,6-Diaminoheptanedioate (R02734, EC 3.5.1.18). Catalysed by succinyl-diaminopimelate desuccinylase: dapE (P9209_24800).
- L-Fuculose 1-phosphate <=> (S)-Lactaldehyde + Glycerone phosphate. L-Fuculose 1-phosphate <=> Glycerone phosphate + (S)-Lactaldehyde (R02262, EC 4.1.2.17). Catalysed by L-fuculose-phosphate aldolase: P9209_04595.
- 2-Hydroxycyclohexan-1-one <=> 1-Oxa-2-oxo-3-hydroxycycloheptane. NADPH + 2-Hydroxycyclohexan-1-one + H+ + Oxygen <=> NADP+ + 1-Oxa-2-oxo-3-hydroxycycloheptane + H2O (R06622, EC 1.14.13.22). Catalysed by cyclohexanone monooxygenase: P9209_05625.
- 2-Carboxy-2,5-dihydro-5-oxofuran-2-acetate <=> 2-Oxo-2,3-dihydrofuran-5-acetate. 2-Carboxy-2,5-dihydro-5-oxofuran-2-acetate <=> 2-Oxo-2,3-dihydrofuran-5-acetate + CO2 (R03470, EC 4.1.1.44). Catalysed by 4-carboxymuconolactone decarboxylase: P9209_25185, P9209_25555; 3-oxoadipate enol-lactonase / 4-carboxymuconolactone decarboxylase: pcaD.
- D-Allose 6-phosphate <=> D-Allulose 6-phosphate (R09030, EC 5.3.1.6). Catalysed by ribose 5-phosphate isomerase B: P9209_14045.
- 7-Methyl-3-oxo-6-octenoyl-CoA <=> 5-Methylhex-4-enoyl-CoA + Acetyl-CoA. 7-Methyl-3-oxo-6-octenoyl-CoA + CoA <=> 5-Methylhex-4-enoyl-CoA + Acetyl-CoA (R08091, EC 2.3.1.16). Catalysed by acetyl-CoA acyltransferase: P9209_28205.
- (2E)-5-Methylhexa-2,4-dienoyl-CoA <=> 3-Hydroxy-5-methylhex-4-enoyl-CoA. (2E)-5-Methylhexa-2,4-dienoyl-CoA + H2O <=> 3-Hydroxy-5-methylhex-4-enoyl-CoA (R08093, EC 4.2.1.17). Catalysed by enoyl-CoA hydratase: P9209_23090, P9209_24820.
- 5-Methyl-3-oxo-4-hexenoyl-CoA <=> 3-Methylcrotonyl-CoA. 5-Methyl-3-oxo-4-hexenoyl-CoA + CoA <=> 3-Methylcrotonyl-CoA + Acetyl-CoA (R08095, EC 2.3.1.16). Catalysed by acetyl-CoA acyltransferase: P9209_28205.
- (S)-4-Hydroxymandelate <=> 4-Hydroxyphenylglyoxylate. (S)-4-Hydroxymandelate + Acceptor <=> 4-Hydroxyphenylglyoxylate + Reduced acceptor (R04160, EC 1.1.99.31). Catalysed by (S)-mandelate dehydrogenase: P9209_06030.
- 4-Hydroxyphenylglyoxylate <=> 4-Hydroxybenzaldehyde. 4-Hydroxyphenylglyoxylate <=> 4-Hydroxybenzaldehyde + CO2 (R02672, EC 4.1.1.7). Catalysed by benzoylformate decarboxylase: mdlC (P9209_01530).
- O-Phospho-L-serine <=> 3-Phosphonooxypyruvate. O-Phospho-L-serine + 2-Oxoglutarate <=> 3-Phosphonooxypyruvate + L-Glutamate (R04173, EC 2.6.1.52). Catalysed by phosphoserine aminotransferase: serC (P9209_27340).
- 2,3,4,5-Tetrahydrodipicolinate <=> (2S,4S)-4-Hydroxy-2,3,4,5-tetrahydrodipicolinate. 2,3,4,5-Tetrahydrodipicolinate + NAD+ + H2O <=> (2S,4S)-4-Hydroxy-2,3,4,5-tetrahydrodipicolinate + NADH + H+ (R04198, EC 1.17.1.8). Catalysed by 4-hydroxy-tetrahydrodipicolinate reductase: dapB (P9209_21705).
- 2,3,4,5-Tetrahydrodipicolinate <=> (2S,4S)-4-Hydroxy-2,3,4,5-tetrahydrodipicolinate. 2,3,4,5-Tetrahydrodipicolinate + NADP+ + H2O <=> (2S,4S)-4-Hydroxy-2,3,4,5-tetrahydrodipicolinate + NADPH + H+ (R04199, EC 1.17.1.8). Catalysed by 4-hydroxy-tetrahydrodipicolinate reductase: dapB.
- 3-Chloro-cis,cis-muconate <=> Protoanemonin. 3-Chloro-cis,cis-muconate <=> Protoanemonin + Hydrochloric acid + CO2 (R05390, EC 5.5.1.1). Catalysed by muconate cycloisomerase: P9209_24895.
- Protoanemonin <=> cis-Acetylacrylate. Protoanemonin + H2O <=> cis-Acetylacrylate (R05510, EC 3.1.1.45). Catalysed by carboxymethylenebutenolidase: P9209_28540.
- 2,3,4,5-Tetrahydrodipicolinate <=> N-Succinyl-2-L-amino-6-oxoheptanedioate. Succinyl-CoA + 2,3,4,5-Tetrahydrodipicolinate + H2O <=> CoA + N-Succinyl-2-L-amino-6-oxoheptanedioate (R04365, EC 2.3.1.117). Catalysed by 2,3,4,5-tetrahydropyridine-2,6-dicarboxylate N-succinyltransferase: dapD (P9209_24805).
- N-Succinyl-LL-2,6-diaminoheptanedioate <=> N-Succinyl-2-L-amino-6-oxoheptanedioate. N-Succinyl-LL-2,6-diaminoheptanedioate + 2-Oxoglutarate <=> N-Succinyl-2-L-amino-6-oxoheptanedioate + L-Glutamate (R04475, EC 2.6.1.17). Catalysed by acetylornithine/N-succinyldiaminopimelate aminotransferase: P9209_17845; N-succinyldiaminopimelate aminotransferase: P9209_27620.
- cis-4-Carboxymethylenebut-2-en-4-olide <=> 2-Maleylacetate. cis-4-Carboxymethylenebut-2-en-4-olide + H2O <=> 2-Maleylacetate (R03893, EC 3.1.1.45). Catalysed by carboxymethylenebutenolidase: P9209_28540.
- Chloroacetaldehyde <=> Chloroacetic acid. Chloroacetaldehyde + NAD+ + H2O <=> Chloroacetic acid + NADH + H+ (R05286, EC 1.2.1.3). Catalysed by aldehyde dehydrogenase (NAD+): P9209_10875, P9209_12470, P9209_25170.
- Chloroacetic acid <=> Glycolate. Chloroacetic acid + H2O <=> Glycolate + Hydrochloric acid (R05287, EC 3.8.1.3). Catalysed by haloacetate dehalogenase: P9209_06015.
- 4-Methylmuconolactone <=> 3-Methyl-cis,cis-hexadienedioate (R05300, EC 5.5.1.1). Catalysed by muconate cycloisomerase: P9209_24895.
- trans-3-Chloro-2-propene-1-ol <=> trans-3-Chloroallyl aldehyde. trans-3-Chloro-2-propene-1-ol + NAD+ <=> trans-3-Chloroallyl aldehyde + NADH + H+ (R05233, EC 1.1.1.1). Catalysed by alcohol dehydrogenase: P9209_05610; S-(hydroxymethyl)glutathione dehydrogenase / alcohol dehydrogenase: P9209_07170, P9209_14715.
- trans-3-Chloroallyl aldehyde <=> trans-3-Chloroacrylic acid. trans-3-Chloroallyl aldehyde + H2O <=> trans-3-Chloroacrylic acid + 2 H+ (R05237, EC 1.2.1.3). Catalysed by aldehyde dehydrogenase (NAD+): P9209_10875, P9209_12470, P9209_25170.
- cis-3-Chloro-2-propene-1-ol <=> cis-3-Chloroallyl aldehyde. cis-3-Chloro-2-propene-1-ol + NAD+ <=> cis-3-Chloroallyl aldehyde + NADH + H+ (R05234, EC 1.1.1.1). Catalysed by alcohol dehydrogenase: P9209_05610; S-(hydroxymethyl)glutathione dehydrogenase / alcohol dehydrogenase: P9209_07170, P9209_14715.
- cis-3-Chloroallyl aldehyde <=> cis-3-Chloroacrylic acid. cis-3-Chloroallyl aldehyde + H2O <=> cis-3-Chloroacrylic acid + 2 H+ (R05238, EC 1.2.1.3). Catalysed by aldehyde dehydrogenase (NAD+): P9209_10875, P9209_12470, P9209_25170.
- Phenylacetaldehyde <=> Phenylacetic acid. Phenylacetaldehyde + NAD+ + H2O <=> Phenylacetic acid + NADH + H+ (R02536, EC 1.2.1.39). Catalysed by phenylacetaldehyde dehydrogenase: P9209_10315.
- Benzoylacetyl-CoA <=> Benzoyl-CoA. Benzoylacetyl-CoA + CoA <=> Benzoyl-CoA + Acetyl-CoA (R05506, EC 2.3.1.16). Catalysed by acetyl-CoA acyltransferase: P9209_28205.
- 3-(2,3-Dihydroxyphenyl)propanoate <=> 2-Hydroxy-6-oxonona-2,4-diene-1,9-dioate. 3-(2,3-Dihydroxyphenyl)propanoate + Oxygen <=> 2-Hydroxy-6-oxonona-2,4-diene-1,9-dioate (R04376, EC 1.13.11.16). Catalysed by 2,3-dihydroxyphenylpropionate 1,2-dioxygenase: P9209_05905, P9209_10945.
- 3-(3-Hydroxyphenyl)propanoic acid <=> 3-(2,3-Dihydroxyphenyl)propanoate. 3-(3-Hydroxyphenyl)propanoic acid + Oxygen + NADH + H+ <=> 3-(2,3-Dihydroxyphenyl)propanoate + H2O + NAD+ (R06786, EC 1.14.13.127). Catalysed by 3-(3-hydroxy-phenyl)propionate hydroxylase: P9209_04565, P9209_05170.
- Phenylpropanoate <=> cis-3-(Carboxy-ethyl)-3,5-cyclo-hexadiene-1,2-diol. Phenylpropanoate + Oxygen + NADH + H+ <=> cis-3-(Carboxy-ethyl)-3,5-cyclo-hexadiene-1,2-diol + NAD+ (R06782, EC 1.14.12.19). Catalysed by 3-phenylpropionate/trans-cinnamate dioxygenase ferredoxin reductase component: P9209_07140, P9209_10885; 3-phenylpropionate/trans-cinnamate dioxygenase subunit alpha: P9209_11035; 3-phenylpropionate/trans-cinnamate dioxygenase ferredoxin component: P9209_11025.
- 4-Chlorocatechol <=> 3-Chloro-cis,cis-muconate. 4-Chlorocatechol + Oxygen <=> 3-Chloro-cis,cis-muconate (R04258, EC 1.13.11.1). Catalysed by catechol 1,2-dioxygenase: catA.
- cis-2-Chloro-4-carboxymethylenebut-2-en-1,4-olide <=> 2-Chloromaleylacetate. cis-2-Chloro-4-carboxymethylenebut-2-en-1,4-olide + H2O <=> 2-Chloromaleylacetate (R05511, EC 3.1.1.45). Catalysed by carboxymethylenebutenolidase: P9209_28540.
- trans-4-Carboxymethylenebut-2-en-4-olide <=> 2-Maleylacetate. trans-4-Carboxymethylenebut-2-en-4-olide + H2O <=> 2-Maleylacetate (R06838, EC 3.1.1.45). Catalysed by carboxymethylenebutenolidase: P9209_28540.
- Trimethylamine N-oxide <=> Trimethylamine. Trimethylamine + NADPH + H+ + Oxygen <=> Trimethylamine N-oxide + NADP+ + H2O (R05623, EC 1.14.13.148). Catalysed by trimethylamine monooxygenase: P9209_11170.
- Ferulate <=> Feruloyl-CoA. Ferulate + CoA + ATP <=> Feruloyl-CoA + Products of ATP breakdown (R05744, EC 6.2.1.34). Catalysed by trans-feruloyl-CoA synthase: P9209_17825.
- Phenanthrene-3,4-diol <=> 2-Hydroxy-2H-benzo[h]chromene-2-carboxylate. Phenanthrene-3,4-diol + Oxygen <=> 2-Hydroxy-2H-benzo[h]chromene-2-carboxylate (R05650, EC 1.13.11.-). Catalysed by extradiol dioxygenase: P9209_29300.
- (4S,7R)-4-Isopropenyl-7-methyl-2-oxo-oxepanone <=> (3S)-6-Hydroxy-3-isopropenyl-heptanoate. (4S,7R)-4-Isopropenyl-7-methyl-2-oxo-oxepanone + H2O <=> (3S)-6-Hydroxy-3-isopropenyl-heptanoate (R06392, EC 3.1.1.83). Catalysed by epsilon-lactone hydrolase: P9209_05620.
- (R)-Limonene <=> Limonene-1,2-epoxide. (R)-Limonene + NADH + Oxygen + H+ <=> Limonene-1,2-epoxide + NAD+ + H2O (R06398, EC 1.14.13.107). Catalysed by limonene 1,2-monooxygenase: P9209_05455, P9209_25285.
- Limonene-1,2-epoxide <=> Limonene-1,2-diol. Limonene-1,2-epoxide + H2O <=> Limonene-1,2-diol (R05784, EC 3.3.2.8). Catalysed by limonene-1,2-epoxide hydrolase: P9209_04680, P9209_25550.
- 2,5-Dichloro-carboxymethylenebut-2-en-4-olide <=> 2,5-Dichloro-4-oxohex-2-enedioate. 2,5-Dichloro-carboxymethylenebut-2-en-4-olide + H2O <=> 2,5-Dichloro-4-oxohex-2-enedioate (R06835, EC 3.1.1.45). Catalysed by carboxymethylenebutenolidase: P9209_28540.
- 1-Hydroxymethylnaphthalene <=> 1-Naphthaldehyde. 1-Hydroxymethylnaphthalene + NAD+ <=> 1-Naphthaldehyde + NADH + H+ (R06917, EC 1.1.1.1). Catalysed by alcohol dehydrogenase: P9209_05610; S-(hydroxymethyl)glutathione dehydrogenase / alcohol dehydrogenase: P9209_07170, P9209_14715.
- (2-Naphthyl)methanol <=> 2-Naphthaldehyde. (2-Naphthyl)methanol + NAD+ <=> 2-Naphthaldehyde + NADH + H+ (R06927, EC 1.1.1.1). Catalysed by alcohol dehydrogenase: P9209_05610; S-(hydroxymethyl)glutathione dehydrogenase / alcohol dehydrogenase: P9209_07170, P9209_14715.
- 2-Phenylacetamide <=> Phenylacetic acid. 2-Phenylacetamide + H2O <=> Phenylacetic acid + Ammonia (R02540, EC 3.5.1.4). Catalysed by amidase: P9209_01875, P9209_06200, P9209_14600.
- Phenylacetonitrile <=> Phenylacetic acid. Phenylacetonitrile + 2 H2O <=> Phenylacetic acid + Ammonia (R07855, EC 3.5.5.1). Catalysed by nitrilase: P9209_07690.
- (S)-Mandelate <=> alpha-Oxo-benzeneacetic acid. (S)-Mandelate + FMN <=> alpha-Oxo-benzeneacetic acid + Reduced FMN (R07664, EC 1.1.99.31). Catalysed by (S)-mandelate dehydrogenase: P9209_06030.
- alpha-Oxo-benzeneacetic acid <=> Benzaldehyde. alpha-Oxo-benzeneacetic acid <=> Benzaldehyde + CO2 (R01764, EC 4.1.1.7). Catalysed by benzoylformate decarboxylase: mdlC.
- Benzonitrile <=> Benzoate. Benzonitrile + 2 H2O <=> Benzoate + Ammonia (R05591, EC 3.5.5.1). Catalysed by nitrilase: P9209_07690.
- Benzamide <=> Benzoate. Benzamide + H2O <=> Benzoate + Ammonia (R05590, EC 3.5.1.4). Catalysed by amidase: P9209_01875, P9209_06200, P9209_14600.
- 2,4-Diamino-6-nitrotoluene <=> 2,4-Diamino-6-hydroxylaminotoluene (R08034, EC 1.12.99.6). Catalysed by hydrogenase small subunit: P9209_06910.
- 3-Fluorocatechol <=> 2-Fluoro-cis,cis-muconate. 3-Fluorocatechol + Oxygen <=> 2-Fluoro-cis,cis-muconate (R08114, EC 1.13.11.1). Catalysed by catechol 1,2-dioxygenase: catA.
- 5-Fluoromuconolactone <=> 2-Maleylacetate. 5-Fluoromuconolactone + H2O <=> 2-Maleylacetate + Hydrofluoric acid (R08120, EC 3.1.1.45). Catalysed by carboxymethylenebutenolidase: P9209_28540.
- 4-Fluorocatechol <=> 3-Fluoro-cis,cis-muconate. 4-Fluorocatechol + Oxygen <=> 3-Fluoro-cis,cis-muconate (R08115, EC 1.13.11.1). Catalysed by catechol 1,2-dioxygenase: catA.
- 3-Fluoro-cis,cis-muconate <=> 4-Fluoromuconolactone (R08116, EC 5.5.1.1). Catalysed by muconate cycloisomerase: P9209_24895.
- 4-Fluoromuconolactone <=> 2-Maleylacetate. 4-Fluoromuconolactone + H2O <=> 2-Maleylacetate + Hydrofluoric acid (R08121, EC 3.1.1.45). Catalysed by carboxymethylenebutenolidase: P9209_28540.
- Tetrachlorocatechol <=> Tetrachloro-cis,cis-muconate. Tetrachlorocatechol + Oxygen <=> Tetrachloro-cis,cis-muconate (R09134, EC 1.13.11.1). Catalysed by catechol 1,2-dioxygenase: catA.
- 2,3,5-Trichlorodienelactone <=> 2,3,5-Trichloromaleylacetate. 2,3,5-Trichlorodienelactone + H2O <=> 2,3,5-Trichloromaleylacetate (R09136, EC 3.1.1.45). Catalysed by carboxymethylenebutenolidase: P9209_28540.
- 3-Chloro-2-methyldienelactone <=> 3-Chloro-2-methylmaleylacetate. 3-Chloro-2-methyldienelactone + H2O <=> 3-Chloro-2-methylmaleylacetate (R09220, EC 3.1.1.45). Catalysed by carboxymethylenebutenolidase: P9209_28540.
- 2-Chloro-5-methyl-cis-dienelactone <=> 2-Chloro-5-methylmaleylacetate. 2-Chloro-5-methyl-cis-dienelactone + H2O <=> 2-Chloro-5-methylmaleylacetate (R09222, EC 3.1.1.45). Catalysed by carboxymethylenebutenolidase: P9209_28540.
- (S)-Limonene <=> (4S)-Limonene-1,2-epoxide. (S)-Limonene + NADH + H+ + Oxygen <=> (4S)-Limonene-1,2-epoxide + NAD+ + H2O (R09385, EC 1.14.13.107). Catalysed by limonene 1,2-monooxygenase: P9209_05455, P9209_25285.
- (4S)-Limonene-1,2-epoxide <=> (1R,2R,4S)-Limonene-1,2-diol. (4S)-Limonene-1,2-epoxide + H2O <=> (1R,2R,4S)-Limonene-1,2-diol (R09387, EC 3.3.2.8). Catalysed by limonene-1,2-epoxide hydrolase: P9209_04680, P9209_25550.
- (S)-Limonene <=> (4S)-Limonene-1,2-epoxide. (S)-Limonene + NADPH + Oxygen + H+ <=> (4S)-Limonene-1,2-epoxide + NADP+ + H2O (R09389, EC 1.14.13.107). Catalysed by limonene 1,2-monooxygenase: P9209_05455, P9209_25285.
- (R)-Limonene <=> Limonene-1,2-epoxide. (R)-Limonene + NADPH + Oxygen + H+ <=> Limonene-1,2-epoxide + NADP+ + H2O (R09393, EC 1.14.13.107). Catalysed by limonene 1,2-monooxygenase: P9209_05455, P9209_25285.
- 5alpha-Androstane-3,17-dione <=> Androstenedione. 5alpha-Androstane-3,17-dione + Acceptor <=> Androstenedione + Reduced acceptor (R01834, EC 1.3.99.5). Catalysed by 3-oxo-5alpha-steroid 4-dehydrogenase: P9209_25190, P9209_28460.
- 5-Androstene-3,17-dione <=> Androstenedione (R09955, EC 5.3.3.1). Catalysed by steroid Delta-isomerase: P9209_02065, P9209_03375, P9209_03825, P9209_07985, P9209_28835.
- Methanesulfonic acid <=> Sulfite. Methanesulfonic acid + Reduced FMN + Oxygen <=> FMN + Sulfite + H2O + Formaldehyde (R10206, EC 1.14.14.34, 1.14.14.5). Catalysed by FMN reductase: P9209_00925, P9209_25725; alkanesulfonate monooxygenase: P9209_23840, P9209_25395.
- 2,6-Dihydroxybenzoate <=> Resorcinol. 2,6-Dihydroxybenzoate <=> Resorcinol + CO2 (R11353, EC 4.1.1.103). Catalysed by gamma-resorcylate decarboxylase: P9209_13405.
- 3,24-Dioxocholest-4-en-26-oyl-CoA <=> 3-Oxochol-4-en-24-oyl-CoA. 3,24-Dioxocholest-4-en-26-oyl-CoA + CoA <=> 3-Oxochol-4-en-24-oyl-CoA + Propanoyl-CoA (R13467, EC 2.3.1.16). Catalysed by acetyl-CoA acyltransferase: P9209_28205.
- 3,22-Dioxochol-4-en-24-oyl-CoA <=> 3-Oxopregnene-20-carboxyl-CoA. 3,22-Dioxochol-4-en-24-oyl-CoA + CoA <=> 3-Oxopregnene-20-carboxyl-CoA + Acetyl-CoA (R13471, EC 2.3.1.16). Catalysed by acetyl-CoA acyltransferase: P9209_28205.
- 17-Hydroxy-3-oxo-4-pregnene-20-carboxyl-CoA <=> Androstenedione. 17-Hydroxy-3-oxo-4-pregnene-20-carboxyl-CoA <=> Androstenedione + Propanoyl-CoA (R13474, EC 4.1.3.-). Catalysed by 17-hydroxy-3-oxo-4-pregnene-20-carboxyl-CoA lyase: P9209_29190.
- 3-[(3aS,4S,5R,7aS)-5-Hydroxy-7a-methyl-1-oxooctahydro-1H-inden-4-yl]-3-oxopropanoyl-CoA <=> (3aS,4S,5R,7aS)-5-Hydroxy-7a-methyl-1-oxooctahydro-1H-indene-4-carboxyl-CoA + Acetyl-CoA. 3-[(3aS,4S,5R,7aS)-5-Hydroxy-7a-methyl-1-oxooctahydro-1H-inden-4-yl]-3-oxopropanoyl-CoA + CoA <=> (3aS,4S,5R,7aS)-5-Hydroxy-7a-methyl-1-oxooctahydro-1H-indene-4-carboxyl-CoA + Acetyl-CoA (R13479, EC 2.3.1.16). Catalysed by acetyl-CoA acyltransferase: P9209_28205.
- 9-Carboxy-6-methyl-3,7-dioxononanoyl-CoA <=> 7-Carboxy-4-methyl-5-oxoheptanoyl-CoA. 9-Carboxy-6-methyl-3,7-dioxononanoyl-CoA + CoA <=> 7-Carboxy-4-methyl-5-oxoheptanoyl-CoA + Acetyl-CoA (R13483, EC 2.3.1.16). Catalysed by acetyl-CoA acyltransferase: P9209_28205.

[Other genes on the map]
- P9209_08530: CaiB/BaiF CoA-transferase family protein [K01796; EC 5.1.99.4]
- prpB (P9209_27775): methylisocitrate lyase [K03417; EC 4.1.3.30]
- P9209_28865: SDR family oxidoreductase [K28225; EC 1.1.-.-]
- P9209_00975: enoyl-CoA hydratase [K28232; EC 4.2.1.-]

The pathway described above: Microbial metabolism in diverse environments - Prescottella defluvii
KEGG pathway pdef01120

[Modules complete in this genome]
- Trans-cinnamate degradation, trans-cinnamate => acetyl-CoA (M00545)

[Related pathways]
- Glycolysis / Gluconeogenesis; Citrate cycle (TCA cycle); Pentose phosphate pathway; Fructose and mannose metabolism; Ascorbate and aldarate metabolism; Purine metabolism; Glycine, serine and threonine metabolism; Lysine biosynthesis; Lysine degradation; Tyrosine metabolism; Phenylalanine metabolism; Chlorocyclohexane and chlorobenzene degradation; Benzoate degradation; Fluorobenzoate degradation; Inositol phosphate metabolism; Pyruvate metabolism; Dioxin degradation; Xylene degradation; Toluene degradation; Polycyclic aromatic hydrocarbon degradation; Chloroalkane and chloroalkene degradation; Naphthalene degradation; Aminobenzoate degradation; Glyoxylate and dicarboxylate metabolism; Ethylbenzene degradation; Styrene degradation; Methane metabolism; Carbon fixation by Calvin cycle; Other carbon fixation pathways; Vitamin B6 metabolism; Nicotinate and nicotinamide metabolism; Limonene degradation; Pinene, camphor and geraniol degradation; Nitrogen metabolism; Sulfur metabolism; Caprolactam degradation; Steroid degradation
